blankName (saracardoso/Metabolic_Models): Drug metabolism (part 2 of 4)
Organism: Homo sapiens
572 reactions and 55 genes.

reaction | equation | compartment | EC | gene rule | PMID
3-alpha-iso-pravastatin exit into portal blood | 3-alpha-iso-pravastatin [cytosol] -> 3-alpha-iso-pravastatin [extracellular] | several | - | - | 11192473 Closed in the default model.
isomerization of pravastatin to 6-epi-pravastatin in hepatocytes | pravastatin -> 6-epipravastatin | cytosol | - | - | 9929499, 1680649, 11192473, 9804052 Closed in the default model.
efflux of 6-epipravastatin into bile | ATP [cytosol] + H2O [cytosol] + 6-epipravastatin [cytosol] -> ADP [cytosol] + H+ [cytosol] + Pi [cytosol] + 6-epipravastatin [extracellular] | several | - | ABCC2 or ABCB11 or ABCG2 | 16714062, 17177112
6-epi-pravastatin exit into portal blood | 6-epipravastatin [cytosol] -> 6-epipravastatin [extracellular] | several | - | - | 11192473 Closed in the default model.
pravastatin efflux into lumen for excretion into feces | ATP [cytosol] + H2O [cytosol] + pravastatin [cytosol] -> ADP [cytosol] + H+ [cytosol] + Pi [cytosol] + pravastatin [extracellular] | several | - | ABCC2 or ABCG2 | 17177112 Closed in the default model.
uptake of pravastatin by enterocytes via proton coupled mechanism | H+ [extracellular] + pravastatin [extracellular] -> H+ [cytosol] + pravastatin [cytosol] | several | - | - | 11192473, 1680649, 11192473 Closed in the default model.
pravastatin exit into portal blood | pravastatin [cytosol] -> pravastatin [extracellular] | several | - | - | 11192473 Closed in the default model.
PVSitr | pravastatin [cytosol] <-> pravastatin [endoplasmic reticulum] | several | - | - | -
conversion of pravastatin to 3-alpha-5-beta-dihydroxy pravastatin in entercoytes | H+ + 2 NADPH + 2 O2 + pravastatin -> 2 H2O + 2 NADP+ + 3'-alpha,5'beta-dihydroxy-pravastatin / 3'-alpha5'beta6'beta-trihydroxy pravastatin | endoplasmic reticulum | 1.14.13.- | CYP3A4 | 9929499, 1680649, 9804052, 11192473 Closed in the default model.
35DHPVSitr | 3'-alpha,5'beta-dihydroxy-pravastatin / 3'-alpha5'beta6'beta-trihydroxy pravastatin [endoplasmic reticulum] -> 3'-alpha,5'beta-dihydroxy-pravastatin / 3'-alpha5'beta6'beta-trihydroxy pravastatin [cytosol] | several | - | - | - Closed in the default model.
3-alpha-5-beta-dihydroxy pravastatin exit into portal blood | 3'-alpha,5'beta-dihydroxy-pravastatin / 3'-alpha5'beta6'beta-trihydroxy pravastatin [cytosol] <-> 3'-alpha,5'beta-dihydroxy-pravastatin / 3'-alpha5'beta6'beta-trihydroxy pravastatin [extracellular] | several | - | - | 11192473
oxidation of pravastatin to 3-hydroxy pravastatin in hepatocytes | H+ + NADPH + O2 + pravastatin -> H2O + NADP+ + 3'-S-hydroxy-pravastatin | endoplasmic reticulum | 1.14.13.-, 1.14.13.30 | CYP3A4 or CYP4F2 or CYP4F3 | 9929499, 1680649, 9804052, 11192473 Closed in the default model.
3HPVSitr | 3'-S-hydroxy-pravastatin [endoplasmic reticulum] -> 3'-S-hydroxy-pravastatin [cytosol] | several | - | - | - Closed in the default model.
efflux of 3-S-hydroxy-pravastatin into bile | ATP [cytosol] + H2O [cytosol] + 3'-S-hydroxy-pravastatin [cytosol] -> ADP [cytosol] + H+ [cytosol] + Pi [cytosol] + 3'-S-hydroxy-pravastatin [extracellular] | several | - | ABCC2 or ABCB11 or ABCG2 | 16714062, 17177112 Closed in the default model.
3-hydroxy pravastatin exit into portal blood | 3'-S-hydroxy-pravastatin [cytosol] -> 3'-S-hydroxy-pravastatin [extracellular] | several | - | - | 11192473 Closed in the default model.
3HPVSCOAhc | ATP + CoA + 3'-S-hydroxy-pravastatin -> AMP + PPi + 3'-S-hydroxy-pravastatin-CoA | cytosol | - | - | -
3HPVSCOAitm | 3'-S-hydroxy-pravastatin-CoA [mitochondria] <-> 3'-S-hydroxy-pravastatin-CoA [cytosol] | several | - | - | -
3HPVSCOAitx | 3'-S-hydroxy-pravastatin-CoA [cytosol] -> 3'-S-hydroxy-pravastatin-CoA [peroxisome] | several | - | - | - Closed in the default model.
beta oxidation of 3-S-hydroxy-pravastatin-CoA to tetranor-CoA in hepatocytes, peroxisomes | 2 CoA + 2 H2O + 2 NAD+ + O2 + 3'-S-hydroxy-pravastatin-CoA -> 2 acetyl-CoA + 2 H+ + 2 H2O2 + 2 NADH + 3'-S-hydroxy-pravastatin-tetranor-CoA | peroxisome | 1.3.3.6, 4.2.1.17, 1.1.1.35, 2.3.1.16 | ACAA1 or EHHADH or HSD17B4 or ACOX1 | 1680649 Closed in the default model.
3HPVSTETCOAitx | 3'-S-hydroxy-pravastatin-tetranor-CoA [peroxisome] -> 3'-S-hydroxy-pravastatin-tetranor-CoA [cytosol] | several | - | - | - Closed in the default model.
oxidation of pravastatin to desacyl pravastatin in hepatocytes | 6 H+ + NADPH + 5 SAH + pravastatin -> 2 H2O + NADP+ + 5 SAM + desacyl dehydro-pravastatin | endoplasmic reticulum | 1.14.13.- | CYP3A4 | 9929499, 1680649, 9804052, 11192474
DSPVSitr | desacyl dehydro-pravastatin [endoplasmic reticulum] <-> desacyl dehydro-pravastatin [cytosol] | several | - | - | -
efflux of desacyl dehydro-pravastatin into bile | ATP [cytosol] + H2O [cytosol] + desacyl dehydro-pravastatin [cytosol] -> ADP [cytosol] + H+ [cytosol] + Pi [cytosol] + desacyl dehydro-pravastatin [extracellular] | several | - | ABCC2 or ABCB11 or ABCG2 | 16714062, 17177112 Closed in the default model.
exit of desacyl dehydro-pravastatin into hepatic vein | desacyl dehydro-pravastatin [cytosol] <-> desacyl dehydro-pravastatin [extracellular] | several | - | - | 1680649, 11192473, 9804052, 16714062, 18563955
glucuronidation of pravastatin in hepatocytes | UDP-glucuronate + pravastatin -> H+ + UDP + pravastatin glucuronide | endoplasmic reticulum | - | - | 1680649, 11950779 Closed in the default model.
PVSGLUCitr | pravastatin glucuronide [endoplasmic reticulum] -> pravastatin glucuronide [cytosol] | several | - | - | - Closed in the default model.
efflux of pravastatin glucuronide into bile | ATP [cytosol] + H2O [cytosol] + pravastatin glucuronide [cytosol] -> ADP [cytosol] + H+ [cytosol] + Pi [cytosol] + pravastatin glucuronide [extracellular] | several | - | ABCC2 or ABCB11 or ABCG2 | 16714062, 17177112 Closed in the default model.
exit of pravastatin glucuronide into hepatic vein | pravastatin glucuronide [cytosol] -> pravastatin glucuronide [extracellular] | several | - | - | 1680649, 11192473, 9804052, 16714062, 18563955 Closed in the default model.
formation of triol metabolite of pravastatin in hepatocytes | 2 H+ + 2 NADPH + 2 O2 + pravastatin -> H2O2 + 2 NADP+ + triol metabolite of pravastatin | endoplasmic reticulum | 1.14.13.- | CYP3A4 | 9929499, 1680649, 9804052, 11192474 Closed in the default model.
oxidation of triol metabolite to 3-keto-5,6,-dihydroxy-pravastatin in hepatocytes | H+ + NADPH + O2 + triol metabolite of pravastatin -> 2 H2O + NADP+ + 3-keto-5,6,-dihydroxy-pravastatin | endoplasmic reticulum | 1.14.13.- | CYP3A4 | 9929499, 1680649, 9804052, 11192474 Closed in the default model.
56DHPVSitr | 3-keto-5,6,-dihydroxy-pravastatin [endoplasmic reticulum] -> 3-keto-5,6,-dihydroxy-pravastatin [cytosol] | several | - | - | - Closed in the default model.
efflux of 3-keto-5,6,-dihydroxy-pravastatin into bile | ATP [cytosol] + H2O [cytosol] + 3-keto-5,6,-dihydroxy-pravastatin [cytosol] -> ADP [cytosol] + H+ [cytosol] + Pi [cytosol] + 3-keto-5,6,-dihydroxy-pravastatin [extracellular] | several | - | ABCC2 or ABCB11 or ABCG2 | 16714062, 17177112 Closed in the default model.
exit of 3-keto-5,6,-dihydroxy-pravastatin into hepatic vein | 3-keto-5,6,-dihydroxy-pravastatin [cytosol] -> 3-keto-5,6,-dihydroxy-pravastatin [extracellular] | several | - | - | 1680649, 11192473, 9804052, 16714062, 18563955 Closed in the default model.
TRIPVSitr | triol metabolite of pravastatin [endoplasmic reticulum] -> triol metabolite of pravastatin [cytosol] | several | - | - | - Closed in the default model.
efflux of triol metabolite of pravastatin into bile | ATP [cytosol] + H2O [cytosol] + triol metabolite of pravastatin [cytosol] -> ADP [cytosol] + H+ [cytosol] + Pi [cytosol] + triol metabolite of pravastatin [extracellular] | several | - | ABCC2 or ABCB11 or ABCG2 | 16714062, 17177112 Closed in the default model.
exit of triol metabolite of pravastatin into hepatic vein | triol metabolite of pravastatin [cytosol] -> triol metabolite of pravastatin [extracellular] | several | - | - | 1680649, 11192473, 9804052, 16714062, 18563955 Closed in the default model.
efflux of pitavastatin by BCRP from the enterocytes into lumen | ATP [cytosol] + H2O [cytosol] + pitavastatin [cytosol] -> ADP [cytosol] + H+ [cytosol] + Pi [cytosol] + pitavastatin [extracellular] | several | - | ABCG2 | -
efflux of pitavastatin from enterocytes into portal blood | pitavastatin [cytosol] -> pitavastatin [extracellular] | several | - | - | 17721009, 17657716, 17086094 Closed in the default model.
PTVSTitr | pitavastatin [cytosol] -> pitavastatin [endoplasmic reticulum] | several | - | - | - Closed in the default model.
glucuronidation of pitavastatin in hepatocytes | 2 UDP-glucuronate + pitavastatin -> 2 UDP + pitavastatin-glucuronide | endoplasmic reticulum | 2.4.1.17 | UGT1A6 or UGT2B7 or UGT1A1 or UGT1A3 or UGT1A4 | 12519692, 15801541, 11950779 Closed in the default model.
spontaneous conversion of glucuronide to lactone form of pitavastatin in hepatocytes | pitavastatin-glucuronide -> 2 glucuronate + pitavastatin-lactone | endoplasmic reticulum | - | - | 12519692, 15801541, 11950779 Closed in the default model.
hydrolysis of latone to free acid form of pitavastatin in hepatocytes | 2 H2O + pitavastatin-lactone -> 2 H+ + pitavastatin | endoplasmic reticulum | 3.1.1.2 | PON3 | 12519692, 15801541, 11950779 Closed in the default model.
oxidation of pitavastatin to pitavastatin-M13 in hepatocytes | H+ + NADPH + 2 O2 + pitavastatin -> H2O2 + NADP+ + pitavastatin-M13 | endoplasmic reticulum | 1.14.13.-, 1.14.14.1 | CYP2C9 or CYP2C8 | 12519692, 10077432 Closed in the default model.
PTVSTM13itr | pitavastatin-M13 [endoplasmic reticulum] -> pitavastatin-M13 [cytosol] | several | - | - | - Closed in the default model.
PTVSTM13te | pitavastatin-M13 [cytosol] -> pitavastatin-M13 [extracellular] | several | - | - | - Closed in the default model.
oxidation of pitavastatin to pitavastatin-M3 in hepatocytes | O2 + pitavastatin -> 2 H2O + pitavastatin-M3 | endoplasmic reticulum | 1.14.13.- | CYP3A4 | 12519692, 10077432 Closed in the default model.
PTVSTLACitr | pitavastatin-lactone [endoplasmic reticulum] -> pitavastatin-lactone [cytosol] | several | - | - | - Closed in the default model.
exit of pravastatin-lactone into hepatic vein | pitavastatin-lactone [cytosol] -> pitavastatin-lactone [extracellular] | several | - | - | 12519692, 22356292 Closed in the default model.
efflux of fluvastatin into bile for excretion into faeces | ATP [cytosol] + H2O [cytosol] + fluvastatin [cytosol] -> ADP [cytosol] + H+ [cytosol] + Pi [cytosol] + fluvastatin [extracellular] | several | - | - | -
efflux of fluvastatin from enterocytes into portal blood | fluvastatin [cytosol] -> fluvastatin [extracellular] | several | - | - | 11368292 Closed in the default model.
threo isomer formation of fluvastatin | fluvastatin -> threo-isomer of fluvastain | cytosol | - | - | 8104114 Closed in the default model.
exit of threo-isomer of fluvastain into hepatic vein for excretion in urine | threo-isomer of fluvastain [cytosol] -> threo-isomer of fluvastain [extracellular] | several | - | - | 8104114, 11368292 Closed in the default model.
FVSitx | fluvastatin [cytosol] -> fluvastatin [peroxisome] | several | - | - | - Closed in the default model.
formation of deoxy-fluvastatin-dinor | CoA + H2O + NAD+ + fluvastatin -> acetyl-CoA + H+ + H2O2 + NADH + deoxy-fluvastatin-dinor | peroxisome | 1.3.3.6, 4.2.1.17, 1.1.1.35, 2.3.1.16 | ACAA1 or EHHADH or HSD17B4 or ACOX1 | 9804052, 8104114 Closed in the default model.
FVSCOAhc | ATP + CoA + fluvastatin -> AMP + PPi + fluvastatin-CoA form | cytosol | - | - | - Closed in the default model.
FVSCOAitx | fluvastatin-CoA form [cytosol] -> fluvastatin-CoA form [peroxisome] | several | - | - | - Closed in the default model.
beta oxidation (4 cycles) & CYP oxidation of fluvastatin-CoA to des-isoproylpropionic-acid-fluvastatin-CoA in hepatocytes | 4 CoA + 2 H2O + 4 NAD+ + NADPH + 2 O2 + fluvastatin-CoA form -> 4 acetyl-CoA + 3 H+ + 2 H2O2 + 4 NADH + NADP+ + des-isoproylpropionic-acid-fluvastatin-CoA | peroxisome | 1.3.3.6, 4.2.1.17, 1.1.1.35, 2.3.1.16, 1.14.13.- | ACAA1 or EHHADH or HSD17B4 or CYP2C9 or ACOX1 | 9804052, 8104114 Closed in the default model.
PROFVSCOAitx | des-isoproylpropionic-acid-fluvastatin-CoA [peroxisome] -> des-isoproylpropionic-acid-fluvastatin-CoA [cytosol] | several | - | - | - Closed in the default model.
thioesterase/ hydrolase for release of des-isoproylpropionic-acid-fluvastatin in hepatocytes | H2O + 2 SAM + des-isoproylpropionic-acid-fluvastatin-CoA -> CoA + 2 H+ + 2 SAH + des-isoproylpropionic-acid-fluvastatin | cytosol | - | - | 9804052, 8104114 Closed in the default model.
exit of des-isoproylpropionic-acid-fluvastatin into hepatic vein | des-isoproylpropionic-acid-fluvastatin [cytosol] -> des-isoproylpropionic-acid-fluvastatin [extracellular] | several | - | - | 8104114, 11368292 Closed in the default model.
FVSitr | fluvastatin [cytosol] -> fluvastatin [endoplasmic reticulum] | several | - | - | - Closed in the default model.
oxidation of fluvastatin to 5-hydroxy-fluvastatin in hepatocytes | H+ + NADPH + O2 + fluvastatin -> H2O + NADP+ + 5-hydroxy-fluvastatin | endoplasmic reticulum | 1.14.13.-, 1.14.14.1 | CYP2D6 or CYP2C9 or CYP2C8 or CYP3A4 | 10064574, 11368292, 8104114, 9804052 Closed in the default model.
glucuronidation of 5-hydroxy-fluvastatin | UDP-glucuronate + 5-hydroxy-fluvastatin -> H+ + UDP + 5-hydroxy-fluvastatin-glucuronide | endoplasmic reticulum | - | - | 8104114 Closed in the default model.
glucuronidation of 6-hydroxy-fluvastatin | UDP-glucuronate + 5-hydroxy-fluvastatin -> H+ + UDP + 6-hydroxy-fluvastatin-glucuronide | endoplasmic reticulum | - | - | 8104114 Closed in the default model.
5OHFVSitr | 5-hydroxy-fluvastatin [endoplasmic reticulum] -> 5-hydroxy-fluvastatin [cytosol] | several | - | - | - Closed in the default model.
efflux of 5-hydroxy-fluvastatin into bile for excretion into faeces | ATP [cytosol] + H2O [cytosol] + 5-hydroxy-fluvastatin [cytosol] -> ADP [cytosol] + H+ [cytosol] + Pi [cytosol] + 5-hydroxy-fluvastatin [extracellular] | several | - | - | - Closed in the default model.
oxidation of fluvastatin to 6-hydroxy-fluvastatin in hepatocytes | H+ + NADPH + O2 + fluvastatin -> H2O + NADP+ + 6-hydroxy-fluvastatin | endoplasmic reticulum | 1.14.13.- | CYP2C9 | 10064574, 11368292, 8104114, 9804052 Closed in the default model.
oxidation of fluvastatin to N-desisopropyl-fluvastatin in hepatocytes | 4 H+ + NADPH + O2 + 3 SAH + fluvastatin -> H2O2 + NADP+ + 3 SAM + N-desisopropyl-fluvastatin | endoplasmic reticulum | 1.14.13.- | CYP2C9 | 10064574, 11368292, 8104114, 9804052 Closed in the default model.
glucuronidation of fluvastatin | UDP-glucuronate + fluvastatin -> H+ + UDP + fluvstatin-glucuronide | endoplasmic reticulum | - | - | 15801541, 11950779, 8104114 Closed in the default model.
spontaneous conversion of glucuronide to trans-lactone-fluvastatin in hepatocytes | fluvstatin-glucuronide -> glucuronate + trans-lactone-fluvastatin | endoplasmic reticulum | - | - | 15801541, 11950779, 8104114 Closed in the default model.
hydrolysis of lactone to fluvastatin in hepatocytes | H2O + trans-lactone-fluvastatin -> fluvastatin | endoplasmic reticulum | - | - | 15801541, 11950779, 8104114 Closed in the default model.
TLACFVSitr | trans-lactone-fluvastatin [endoplasmic reticulum] -> trans-lactone-fluvastatin [cytosol] | several | - | - | - Closed in the default model.
exit of trans-lactone-fluvastatin into hepatic vein for excretion in urine | trans-lactone-fluvastatin [cytosol] -> trans-lactone-fluvastatin [extracellular] | several | - | - | 8104114, 11368292 Closed in the default model.
conversion of lactone to acid form of atorvastatin in hepatocytes | H2O + atorvastatin-lactone -> H+ + atorvastatin-acid | cytosol | 3.1.1.2 | PON3 | 11038166, 14531725, 11950779 Closed in the default model.
uptake of atorvastatin by enterocytes by MCT1 | H+ [extracellular] + atorvastatin-acid [extracellular] <-> H+ [cytosol] + atorvastatin-acid [cytosol] | several | - | SLC16A1 | 10751037, 14695265, 9639576
efflux of atorvastatin acid by P-gp from the enterocytes into lumen | ATP [cytosol] + H2O [cytosol] + atorvastatin-acid [cytosol] -> ADP [cytosol] + H+ [cytosol] + Pi [cytosol] + atorvastatin-acid [extracellular] | several | 3.6.3.44 | ABCB1 | 10751037, 15616150
passive diffusion of atorvastatin into enterocytes | atorvastatin-acid [extracellular] -> atorvastatin-acid [cytosol] | several | - | - | 21710988, 14531725 Closed in the default model.
lactonization of atorvastatin in hepatocytes | ATP + atorvastatin-acid -> AMP + PPi + atorvastatin-lactone | cytosol | - | - | 11038166, 14531725, 11950779 Closed in the default model.
efflux of atorvastatin lactone by P-gp from the enterocytes into lumen | ATP [cytosol] + H2O [cytosol] + atorvastatin-lactone [cytosol] -> ADP [cytosol] + H+ [cytosol] + Pi [cytosol] + atorvastatin-lactone [extracellular] | several | 3.6.3.44 | ABCB1 | 15616150
passive diffusion of atorvastatin lactone into hepatocytes | atorvastatin-lactone [extracellular] -> atorvastatin-lactone [cytosol] | several | - | - | 21710988, 14531725 Closed in the default model.
ATVLACitr | atorvastatin-lactone [cytosol] -> atorvastatin-lactone [endoplasmic reticulum] | several | - | - | - Closed in the default model.
oxidation of atorvastatin lactone to 2-hydroxy-atorvastatin-lactone in hepatocytes | H+ + NADPH + O2 + atorvastatin-lactone -> H2O + NADP+ + 2-hydroxy-atorvastatin-lactone / ortho-hydroxy-atorvastatin lactone | endoplasmic reticulum | 1.14.13.-, 1.14.14.1 | CYP3A5 or CYP3A4 | 14531725, 9804052, 12036392, 15998357, 16388406, 18720283 Closed in the default model.
glucuronidation of 2-hydroxy-atorvastatin-lactone in hepatocytes | UDP-glucuronate + 2-hydroxy-atorvastatin-lactone / ortho-hydroxy-atorvastatin lactone -> H+ + UDP + 2-hydroxy-atorvastatin-lactone-glucuronide | endoplasmic reticulum | 2.4.1.17 | UGT1A3 or UGT1A4 | 17470524, 16258024 Closed in the default model.
2HATVLACGLUCitr | 2-hydroxy-atorvastatin-lactone-glucuronide [endoplasmic reticulum] -> 2-hydroxy-atorvastatin-lactone-glucuronide [cytosol] | several | - | - | - Closed in the default model.
efflux of 2-hydroxy-atorvastatin-lactone-glucuronide into bile | ATP [cytosol] + H2O [cytosol] + 2-hydroxy-atorvastatin-lactone-glucuronide [cytosol] -> ADP [cytosol] + H+ [cytosol] + Pi [cytosol] + 2-hydroxy-atorvastatin-lactone-glucuronide [extracellular] | several | - | ABCC2 or ABCB1 | 17470524, 16258024 Closed in the default model.
oxidation of atorvastatin lactone to 4-hydroxy-atorvastatin-lactone in hepatocytes | H+ + NADPH + O2 + atorvastatin-lactone -> H2O + NADP+ + 4-hydroxy-atorvastatin-lactone / para-hydroxy-atorvastatin lactone | endoplasmic reticulum | 1.14.13.-, 1.14.14.1 | CYP3A5 or CYP3A4 | 14531725, 9804052, 12036392, 15998357, 16388406, 18720283 Closed in the default model.
4HATVLACitr | 4-hydroxy-atorvastatin-lactone / para-hydroxy-atorvastatin lactone [endoplasmic reticulum] -> 4-hydroxy-atorvastatin-lactone / para-hydroxy-atorvastatin lactone [cytosol] | several | - | - | - Closed in the default model.
conversion of 4-hydroxy-atorvastatin-lactone to its acid form in hepatocytes | H2O + 4-hydroxy-atorvastatin-lactone / para-hydroxy-atorvastatin lactone -> H+ + 4-hydroxy-atorvastatin-acid / para-hydroxy-atorvastatin acid | cytosol | 3.1.1.2 | PON3 | 11038166, 14531725, 11950779 Closed in the default model.
efflux of 4-hydroxy-atorvastatin-acid into bile | ATP [cytosol] + H2O [cytosol] + 4-hydroxy-atorvastatin-acid / para-hydroxy-atorvastatin acid [cytosol] -> ADP [cytosol] + H+ [cytosol] + Pi [cytosol] + 4-hydroxy-atorvastatin-acid / para-hydroxy-atorvastatin acid [extracellular] | several | - | ABCC2 or ABCB1 | 17470524, 16258024
efflux of 4-hydroxy-atorvastatin-acid into portal blood | 4-hydroxy-atorvastatin-acid / para-hydroxy-atorvastatin acid [cytosol] -> 4-hydroxy-atorvastatin-acid / para-hydroxy-atorvastatin acid [extracellular] | several | - | - | 14531725, 9804052, 12036392, 18720283 Closed in the default model.
conversion of 4-hydroxy-atorvastatin-lactone to its acid form in hepatocytes | ATP + 4-hydroxy-atorvastatin-acid / para-hydroxy-atorvastatin acid -> AMP + PPi + 4-hydroxy-atorvastatin-lactone / para-hydroxy-atorvastatin lactone | cytosol | - | - | 11038166, 14531725, 11950779 Closed in the default model.
efflux of 4-hydroxy-atorvastatin-lactone into bile | ATP [cytosol] + H2O [cytosol] + 4-hydroxy-atorvastatin-lactone / para-hydroxy-atorvastatin lactone [cytosol] -> ADP [cytosol] + H+ [cytosol] + Pi [cytosol] + 4-hydroxy-atorvastatin-lactone / para-hydroxy-atorvastatin lactone [extracellular] | several | - | ABCC2 or ABCB1 | 17470524, 16258024
efflux of 4-hydroxy-atorvastatin-lactone into portal blood | 4-hydroxy-atorvastatin-lactone / para-hydroxy-atorvastatin lactone [cytosol] -> 4-hydroxy-atorvastatin-lactone / para-hydroxy-atorvastatin lactone [extracellular] | several | - | - | 14531725, 9804052, 12036392, 18720283 Closed in the default model.
glucuronidation of atorvastatin lactone to atorvastain lactone ether glucuronide (G3) in hepatocytes | UDP-glucuronate + atorvastatin-lactone -> H+ + UDP + atorvastatin-lactone-ether-glucuronide / G3 | endoplasmic reticulum | 2.4.1.17 | UGT2B7 or UGT1A1 or UGT1A8 or UGT1A3 or UGT1A4 | 17470524 Closed in the default model.
spontaneous conversion of atorvastain lactone ether glucuronide (G3) to atorvastatin-lactone in hepatocytes | H2O + atorvastatin-lactone-ether-glucuronide / G3 -> glucuronate + atorvastatin-lactone | endoplasmic reticulum | - | - | 17470524 Closed in the default model.
ATVACIDitr | atorvastatin-acid [cytosol] -> atorvastatin-acid [endoplasmic reticulum] | several | - | - | - Closed in the default model.
oxidation of atorvastatin acid to 2-hydroxy-atorvastatin-acid in hepatocytes | H+ + NADPH + O2 + atorvastatin-acid -> H2O + NADP+ + 2-hydroxy-atorvastatin-acid / ortho-hydroxy-atorvastatin acid | endoplasmic reticulum | 1.14.13.-, 1.14.14.1 | CYP3A5 or CYP2C8 or CYP3A4 | 14531725, 9804052, 12036392, 15998357, 16388406, 18720283 Closed in the default model.
glucuronidation of 2-hydroxy-atorvastatin-acid in hepatocytes | UDP-glucuronate + 2-hydroxy-atorvastatin-acid / ortho-hydroxy-atorvastatin acid -> UDP + 2-hydroxy-atorvastatin-acyl-glucuronide | endoplasmic reticulum | 2.4.1.17 | UGT1A3 or UGT1A4 | 17470524, 16258024 Closed in the default model.
2HATVACIDGLUCitr | 2-hydroxy-atorvastatin-acyl-glucuronide [endoplasmic reticulum] -> 2-hydroxy-atorvastatin-acyl-glucuronide [cytosol] | several | - | - | - Closed in the default model.
efflux of 2-hydroxy-atorvastatin-acyl-glucuronide into bile | ATP [cytosol] + H2O [cytosol] + 2-hydroxy-atorvastatin-acyl-glucuronide [cytosol] -> ADP [cytosol] + H+ [cytosol] + Pi [cytosol] + 2-hydroxy-atorvastatin-acyl-glucuronide [extracellular] | several | - | ABCC2 or ABCB1 | 17470524, 16258024 Closed in the default model.
2HATVACIDitr | 2-hydroxy-atorvastatin-acid / ortho-hydroxy-atorvastatin acid [endoplasmic reticulum] -> 2-hydroxy-atorvastatin-acid / ortho-hydroxy-atorvastatin acid [cytosol] | several | - | - | - Closed in the default model.
conversion of 2-hydroxy-atorvastatin-acid to its lactone form in hepatocytes | ATP + 2-hydroxy-atorvastatin-acid / ortho-hydroxy-atorvastatin acid -> AMP + PPi + 2-hydroxy-atorvastatin-lactone / ortho-hydroxy-atorvastatin lactone | cytosol | - | - | 11038166, 14531725, 11950779 Closed in the default model.
conversion of 2-hydroxy-atorvastatin-lactone to its acid form in hepatocytes | H2O + 2-hydroxy-atorvastatin-lactone / ortho-hydroxy-atorvastatin lactone -> H+ + 2-hydroxy-atorvastatin-acid / ortho-hydroxy-atorvastatin acid | cytosol | 3.1.1.2 | PON3 | 11038166, 14531725, 11950779 Closed in the default model.
efflux of 2-hydroxy-atorvastatin-acid into bile | ATP [cytosol] + H2O [cytosol] + 2-hydroxy-atorvastatin-acid / ortho-hydroxy-atorvastatin acid [cytosol] -> ADP [cytosol] + H+ [cytosol] + Pi [cytosol] + 2-hydroxy-atorvastatin-acid / ortho-hydroxy-atorvastatin acid [extracellular] | several | - | ABCC2 or ABCB1 | 17470524, 16258024
efflux of 2-hydroxy-atorvastatin-acid into portal blood | 2-hydroxy-atorvastatin-acid / ortho-hydroxy-atorvastatin acid [cytosol] -> 2-hydroxy-atorvastatin-acid / ortho-hydroxy-atorvastatin acid [extracellular] | several | - | - | 14531725, 9804052, 12036392, 18720283 Closed in the default model.
efflux of 2-hydroxy-atorvastatin-lactone into bile | ATP [cytosol] + H2O [cytosol] + 2-hydroxy-atorvastatin-lactone / ortho-hydroxy-atorvastatin lactone [cytosol] -> ADP [cytosol] + H+ [cytosol] + Pi [cytosol] + 2-hydroxy-atorvastatin-lactone / ortho-hydroxy-atorvastatin lactone [extracellular] | several | - | ABCC2 or ABCB1 | 17470524, 16258024
efflux of 2-hydroxy-atorvastatin-lactone into portal blood | 2-hydroxy-atorvastatin-lactone / ortho-hydroxy-atorvastatin lactone [cytosol] -> 2-hydroxy-atorvastatin-lactone / ortho-hydroxy-atorvastatin lactone [extracellular] | several | - | - | 14531725, 9804052, 12036392, 18720283 Closed in the default model.
oxidation of atorvastatin acid to 4-hydroxy-atorvastatin-acid in hepatocytes | H+ + NADPH + O2 + atorvastatin-acid -> H2O + NADP+ + 4-hydroxy-atorvastatin-acid / para-hydroxy-atorvastatin acid | endoplasmic reticulum | 1.14.13.-, 1.14.14.1 | CYP3A5 or CYP2C8 or CYP3A4 | 14531725, 9804052, 12036392, 15998357, 16388406, 18720283 Closed in the default model.
4HATVACIDitr | 4-hydroxy-atorvastatin-acid / para-hydroxy-atorvastatin acid [endoplasmic reticulum] -> 4-hydroxy-atorvastatin-acid / para-hydroxy-atorvastatin acid [cytosol] | several | - | - | - Closed in the default model.
glucuronidation of atorvastatin to atorvastatin acyl glucuronide (G2) in hepatocytes | UDP-glucuronate + atorvastatin-acid -> UDP + atorvastatin-acyl-glucuronide / G2 | endoplasmic reticulum | 2.4.1.17 | UGT2B7 or UGT1A1 or UGT1A8 or UGT1A3 or UGT1A4 | 17470524 Closed in the default model.
spontaneous conversion of glucuronide (G2) to lactone form of atorvastatin | atorvastatin-acyl-glucuronide / G2 -> glucuronate + atorvastatin-lactone | endoplasmic reticulum | - | - | 17470524 Closed in the default model.
glucuronidation of atorvastatin to atorvastatin ether glucuronide (G1) in hepatocytes | 2 UDP-glucuronate + atorvastatin-acid -> 2 H+ + 2 UDP + atorvastatin-ether-glucuronide -G1 | endoplasmic reticulum | 2.4.1.17 | UGT1A9 or UGT1A3 or UGT1A4 | 17470524 Closed in the default model.
spontaneous conversion of atorvastatin ether glucuronide (G1) to atorvastatin-acid | 2 H2O + atorvastatin-ether-glucuronide -G1 -> 2 glucuronate + atorvastatin-acid | endoplasmic reticulum | - | - | 17470524 Closed in the default model.
exit of rosuvastatin into hepatic vein | rosuvastatin [cytosol] -> rosuvastatin [extracellular] | several | - | - | 11256847, 14693307 Closed in the default model.
RSVitr | rosuvastatin [cytosol] -> rosuvastatin [endoplasmic reticulum] | several | - | - | - Closed in the default model.
demethylation of rosuvastatin in hepatocytes | H+ + NADPH + O2 + 2 SAH + rosuvastatin -> H2O2 + NADP+ + 2 SAM + N-desmethyl-rosuvastatin | endoplasmic reticulum | 1.14.13.- | CYP2C9 or CYP2C19 | 14693307, 11256847, 22108655 Closed in the default model.
glucuronidation of rosuvastatin in hepatocytes | 2 UDP-glucuronate + rosuvastatin -> 2 UDP + rosuvastatin-glucuronide | endoplasmic reticulum | - | - | 14693307, 11256847, 22108655 Closed in the default model.
spontaneous conversion to rosuvastatin-5S-lactone in hepatocytes | rosuvastatin-glucuronide -> 2 glucuronate + rosuvastatin-5S-lactone | endoplasmic reticulum | - | - | 14693307, 11256847, 22108655, 11950779, 15801541 Closed in the default model.
beta-glucuronidase of rosuvastatin-glucuronide in hepatocytes | 2 H2O + rosuvastatin-glucuronide -> 2 glucuronate + 2 H+ + rosuvastatin | endoplasmic reticulum | - | - | 14693307, 11256847, 22108655, 11950779, 15801541 Closed in the default model.
efflux of thiomethyl-sulphoxide-acetaminophen-glucuronide into hepatic vein | ATP [cytosol] + H2O [cytosol] + thiomethyl-sulphoxide-acetaminophen-glucuronide [cytosol] -> ADP [cytosol] + H+ [cytosol] + Pi [cytosol] + thiomethyl-sulphoxide-acetaminophen-glucuronide [extracellular] | several | - | - | 1026559, 11215692 Closed in the default model.
3ISPVSitr | 3-alpha-iso-pravastatin [endoplasmic reticulum] -> 3-alpha-iso-pravastatin [cytosol] | several | - | - | - Closed in the default model.
3OHACMPitr | 3-hydroxy-acetaminophen [cytosol] -> 3-hydroxy-acetaminophen [endoplasmic reticulum] | several | - | - | - Closed in the default model.
5OHFVSGLUitr | 5-hydroxy-fluvastatin-glucuronide [cytosol] -> 5-hydroxy-fluvastatin-glucuronide [endoplasmic reticulum] | several | - | - | - Closed in the default model.
6CSMVitr | 6'-beta-carboxy-simvastatin-lactone form [cytosol] -> 6'-beta-carboxy-simvastatin-lactone form [endoplasmic reticulum] | several | - | - | - Closed in the default model.
6HMSMVitr | 6'-beta-hydroxy-methyl-simvastatin-lactone form [cytosol] -> 6'-beta-hydroxy-methyl-simvastatin-lactone form [endoplasmic reticulum] | several | - | - | - Closed in the default model.
6OHFVSitr | 6-hydroxy-fluvastatin [cytosol] -> 6-hydroxy-fluvastatin [endoplasmic reticulum] | several | - | - | - Closed in the default model.
6OHFVSGLUitr | 6-hydroxy-fluvastatin-glucuronide [cytosol] -> 6-hydroxy-fluvastatin-glucuronide [endoplasmic reticulum] | several | - | - | - Closed in the default model.
AM1ACCSitr | AM1Ac (cyclosporine) [cytosol] -> AM1Ac (cyclosporine) [endoplasmic reticulum] | several | - | - | - Closed in the default model.
AM1CGLCitr | AM1c-glucuronide (cyclosporine) [cytosol] -> AM1c-glucuronide (cyclosporine) [endoplasmic reticulum] | several | - | - | - Closed in the default model.
CARIBUPGLU_Sitr | S-carboxy ibuprofen glucuronide [cytosol] -> S-carboxy ibuprofen glucuronide [endoplasmic reticulum] | several | - | - | - Closed in the default model.
CRVSM31itr | cerivastatin-M31 [cytosol] -> cerivastatin-M31 [endoplasmic reticulum] | several | - | - | - Closed in the default model.
DEOXFVSitx | deoxy-fluvastatin-dinor [cytosol] -> deoxy-fluvastatin-dinor [peroxisome] | several | - | - | - Closed in the default model.
DESFVSitr | N-desisopropyl-fluvastatin [cytosol] -> N-desisopropyl-fluvastatin [endoplasmic reticulum] | several | - | - | - Closed in the default model.
EPOXTACitr | 31-O-Desmethyl,19-Hydroxy,37, 39-Epoxy-tacrolimus [cytosol] -> 31-O-Desmethyl,19-Hydroxy,37, 39-Epoxy-tacrolimus [endoplasmic reticulum] | several | - | - | - Closed in the default model.
FVSTETitr | des-isopropyl-dihydro-fluvastatin-tetranor [cytosol] -> des-isopropyl-dihydro-fluvastatin-tetranor [endoplasmic reticulum] | several | - | - | - Closed in the default model.
glucuronidation of des-isopropyl-dihydro-fluvastatin-tetranor | UDP-glucuronate + des-isopropyl-dihydro-fluvastatin-tetranor -> H+ + UDP + des-isopropyl-dihydro-fluvastatin-tetranor-glucuronide | endoplasmic reticulum | - | - | 8104114 Closed in the default model.
FVSTETGLUitr | des-isopropyl-dihydro-fluvastatin-tetranor-glucuronide [cytosol] -> des-isopropyl-dihydro-fluvastatin-tetranor-glucuronide [endoplasmic reticulum] | several | - | - | - Closed in the default model.
GLC3MEACPitr | glucuronide-conjugate of 3-methoxy-acetaminophen [cytosol] -> glucuronide-conjugate of 3-methoxy-acetaminophen [endoplasmic reticulum] | several | - | - | - Closed in the default model.
GTACMPitr | glucuronide-thiomethyl-acetaminophen conjugate [cytosol] -> glucuronide-thiomethyl-acetaminophen conjugate [endoplasmic reticulum] | several | - | - | - Closed in the default model.